Galactose metabolism in an organism or community that the file does not name
Subsystem of 1496.5988.PATRIC.KEGGprot.bhi (csbl/cdifficile_diet_interactions), a genome-scale metabolic model of an organism or community that the file does not name. It holds 14 reactions and 41 genes.
The model file names no subsystems; reactions are grouped by the subsystem or pathway that their identifiers have in BiGG, VMH, KEGG or MetaCyc, so a group may be only a fragment of its pathway.
Identifiers like cdf:CD630_00410 are KEGG genes, often of other species, which seem to stand in for this genome's matching genes.

1. Protein-N(pai)-phosphohistidine:sugar N(pai)-phosphotransferase (rxn06934_c), EC 2.7.1.69
   Dulcose + Protein N-pros-phosphohistidine <=> Galactitol 1-phosphate + Protein histidine  (cytosol)
   Genes: cdf:CD630_00410 or cdf:CD630_10830 or cdf:CD630_23270 or cdf:CD630_22800 or cdf:CD630_22820 or cdf:CD630_23260 or cdf:CD630_23250 or cdf:CD630_00430 or pdc:CDIF630_00104 or cdc:CD196_2136 or toc:Toce_1446

2. Protein-N(pai)-phosphohistidine:sugar N(pai)-phosphotransferase (rxn15459_c), EC 2.7.1.69
   beta-Lactose + Protein N-pros-phosphohistidine <=> Lactose-6-phosphate + Protein histidine  (cytosol)
   Genes: roc:HF520_11835 or str:Sterm_3458 or lalw:BTM29_10595 or csb:CLSA_c41100 or cia:BEN51_10670 or sscu:CEP64_06360 or sll:SLITO_v1c06890 or erm:EYR00_14535 or schr:DWB92_03165 or cbv:U729_2187 or str:Sterm_3457 or ssch:LH95_06740 or stb:SGPB_0908 or sri:SELR_04240 or san:gbs1330

3. Protein-N(pai)-phosphohistidine:N-Acetyl-D-galactosamine N(pai)-phosphotransferase (rxn15728_c), EC 2.7.1.69
   N-Acetyl-beta-D-galactosamine + Protein N-pros-phosphohistidine <=> N-Acetyl-D-galactosamine 6-phosphate + Protein histidine  (cytosol)
   Genes: stea:C0679_02715 or arf:AR1Y2_0555

4. UDPglucose:alpha-D-galactose-1-phosphate uridylyltransferase (rxn00701_c), EC 2.7.7.12
   D-Galactose 1-phosphate + UDP-glucose <=> UDP-galactose + Glucose-1-phosphate  (cytosol)
   Genes: cdf:CD630_13400

5. 4-epimerase (rxn38829_c), EC 5.1.3.2
   UDP-glucose <=> UDP-galactose  (cytosol)
   Genes: cdc:CD196_2555

6. Stachyose Fructohydrolase (rxn33560_c), EC 3.2.1.26
   Stachyose + H2O <=> Manninotriose + D-Fructose  (cytosol)
   Genes: bcoh:BC6307_05690

7. Sucrose Alpha-Glucohydrolase (rxn33488_c), EC 3.2.1.10, 3.2.1.20, 3.2.1.26
   H2O + Sucrose <=> D-Fructose + ALPHA-D-GLUCOSE  (cytosol)
   Genes: bcoh:BC6307_05690 or cdf:CD630_04680 or bif:N288_07385

8. Raffinose Fructohydrolase (rxn31954_c), EC 3.2.1.26
   Melitose + H2O <=> Melibiose + D-Fructose  (cytosol)
   Genes: bcoh:BC6307_05690

9. Lactose galactohydrolase (rxn35560_c), EC 3.2.1.108
   H2O + beta-Lactose <=> beta D-Galactose + ALPHA-D-GLUCOSE  (cytosol)
   Genes: mbas:ALGA_0699

10. ATP:D-tagatose-6-phosphate 1-phosphotransferase (rxn33087_c), EC 2.7.1.11, 2.7.1.144, 2.7.1.56
   D-Tagatose 6-phosphate + ATP <=> ADP + H+ + D-Tagatose 1,6-biphosphate  (cytosol)
   Genes: cdf:CD630_31100 or cdf:CD630_33950 or pdc:CDIF630_03359 or cdf:CD630_34510

11. D-Tagatose 1,6-Bisphosphate D-Glyceraldehyde-3-Phosphate-Lyase (Glycerone-Phosphate-Forming) (rxn00787_c), EC 4.1.2.40
   D-Tagatose 1,6-biphosphate <=> Glycerone-phosphate + Glyceraldehyde3-phosphate  (cytosol)
   Genes: lgo:JCM16774_0618 or cdf:CD630_34480 or cdf:CD630_30740

12. CTP:D-Tagatose 6-phosphate 1-phosphotransferase (rxn32803_c), EC 2.7.1.11
   CTP + D-Tagatose 6-phosphate <=> H+ + CDP + D-Tagatose 1,6-biphosphate  (cytosol)
   Genes: cdf:CD630_33950 or pdc:CDIF630_03359

13. ITP:D-Tagatose 6-phosphate 1-phosphotransferase (rxn32571_c), EC 2.7.1.11
   ITP + D-Tagatose 6-phosphate <=> H+ + IDP + D-Tagatose 1,6-biphosphate  (cytosol)
   Genes: cdf:CD630_33950 or pdc:CDIF630_03359

14. UTP:D-Tagatose 6-phosphate 1-phosphotransferase (rxn32492_c), EC 2.7.1.11
   UTP + D-Tagatose 6-phosphate <=> UDP + H+ + D-Tagatose 1,6-biphosphate  (cytosol)
   Genes: cdf:CD630_33950 or pdc:CDIF630_03359

Genes: lgo:JCM16774_0618, cdf:CD630_34480, cdf:CD630_30740, cdf:CD630_00410, cdf:CD630_10830, cdf:CD630_23270, cdf:CD630_22800, cdf:CD630_22820, cdf:CD630_23260, cdf:CD630_23250, cdf:CD630_00430, pdc:CDIF630_00104, cdc:CD196_2136, toc:Toce_1446, cdf:CD630_13400, roc:HF520_11835, str:Sterm_3458, lalw:BTM29_10595, csb:CLSA_c41100, cia:BEN51_10670, sscu:CEP64_06360, sll:SLITO_v1c06890, erm:EYR00_14535, schr:DWB92_03165, cbv:U729_2187, str:Sterm_3457, ssch:LH95_06740, stb:SGPB_0908, sri:SELR_04240, san:gbs1330, bcoh:BC6307_05690, cdf:CD630_04680, bif:N288_07385, cdf:CD630_31100, cdf:CD630_33950, pdc:CDIF630_03359, cdf:CD630_34510, stea:C0679_02715, arf:AR1Y2_0555, cdc:CD196_2555, mbas:ALGA_0699